Membrane Metabolism in Ruminococcus flavefaciens FD 1
Subsystem of EMBL GEMs Ruminococcus flavefaciens FD 1, a genome-scale metabolic model of Ruminococcus flavefaciens FD 1. It holds 3 reactions and 2 genes.
The model file names no subsystems; reactions are grouped by the subsystem or pathway that their identifiers have in BiGG, VMH, KEGG or MetaCyc, so a group may be only a fragment of its pathway.

1. FACOALPREPH
   ATP + CoA + Phthiocerol precursor -> AMP + Diphosphate + Phthiocerol precursor bound coenzyme A  (cytosol)
   Genes: WP_009985339.1

2. PREPTTA
   Acyl carrier protein + Phthiocerol precursor bound coenzyme A <-> CoA + Phthiocerol precursor bound ACP  (cytosol)

3. PREPHACPH
   H2O + Phthiocerol precursor bound ACP -> Acyl carrier protein + H+ + Phthiocerol precursor  (cytosol)
   Genes: WP_080550494.1

Genes: WP_009985339.1, WP_080550494.1